One subsystem of AGORA2 Corynebacterium pseudodiphtheriticum DSM 44287, a genome-scale metabolic model of Corynebacterium pseudodiphtheriticum DSM 44287, version 2.01: 7 reactions and 9 genes.

reaction | equation | compartment | EC | gene rule | PMID
aldehyde dehydrogenase (aminoacetaldehyde, nad[c]) | Aminoacetaldehyde + H2O + NAD+ <-> Glycine + 2 H+ + NADH | cytosol | 1.2.1.3 | O146_RS0102680 or O146_RS0108815 or O146_RS0107775 | -
Acetyl-CoA:carbon-dioxide ligase (ADP-forming) | Acetyl-CoA + Carboxybiotin-carboxyl-carrier protein -> Holocarboxylase (biotin covalent bound to Lys residue of apoC) + Malonyl-CoA | cytosol | 6.4.1.2 | O146_RS0102615 and O146_RS0102615 | -
2-Oxogluterate synthase | CO2 + NADH + Succinyl-CoA -> 2-Oxoglutarate + CoA + NAD+ | cytosol | 1.2.4.2, 1.8.1.4, 2.3.1.61 | O146_RS0103975 or O146_RS0103975 | -
alcohol dehydrogenase (glycerol) | D-Glyceraldehyde + H+ + NADH <-> Glycerol + NAD+ | cytosol | 1.1.1.1 | O146_RS0110260 | -
Lactaldehyde Dehydrogenase | H2O + (S)-lactaldehyde + NAD+ -> 2 H+ + L-lactate + NADH | cytosol | 1.2.1.22 | O146_RS0102270 | -
pyruvate oxidase | H2O + Pyruvate + Ubiquinone-8 -> Acetate + CO2 + Ubiquinol-8 | cytosol | 1.2.2.2 | O146_RS0106820 | -
pyruvate decarboxylase | H+ + Pyruvate -> Acetaldehyde + CO2 | cytosol | 4.1.1.1 | O146_RS0107765 | -

Subsystem: Pyruvate metabolism